One subsystem of Path2Models BMID000000142673, a genome-scale metabolic model of Listeria monocytogenes Finland 1998: 12 reactions and 12 genes.
The model assigns no subsystems; reactions are grouped by the KEGG pathway of their KEGG reaction, so a group may be only a fragment of its pathway. Arrows are two-way because the pipeline did not curate directions.

1. isocitrate hydro-lyase (cis-aconitate-forming), EC 4.2.1.3
   H2O + cis-aconitate(3-) <=> isocitrate(3-)  (intracellular)
   Genes: LMLG_1162
   KEGG R01900

2. citrate hydro-lyase (cis-aconitate-forming), EC 4.2.1.3, 4.2.1.4
   H2O + cis-aconitate(3-) <=> citrate  (intracellular)
   Genes: LMLG_1162
   KEGG R01325

3. acetyl-CoA:oxaloacetate C-acetyltransferase (thioester-hydrolysing), EC 2.3.3.1, 2.3.3.3, 4.1.3.7
   H2O + acetyl-CoA(4-) + oxaloacetate <=> H(+) + CoA + citrate  (intracellular)
   Genes: LMLG_1762
   KEGG R00351

4. Acetyl-CoA:acetyl-CoA C-acetyltransferase, EC 2.3.1.16, 2.3.1.9
   CoA + acetoacetyl-CoA(4-) <=> 2 acetyl-CoA(4-)  (intracellular)
   Genes: LMLG_1711
   KEGG R00238

5. L-Glutamate:ammonia ligase (ADP-forming), EC 6.3.1.2
   H(+) + L-glutamine zwitterion + ADP + phosphate <=> NH4(+) + ATP + L-glutamate  (intracellular)
   Genes: LMLG_2675
   KEGG R00253

6. glycine synthase, EC 1.4.4.2, 1.8.1.4, 2.1.2.10
   glycine + (6S)-5,6,7,8-tetrahydrofolate + NAD(+) <=> NADH(2-) + CO(2) + NH4(+) + (6R)-5,10-methylenetetrahydrofolate  (intracellular)
   Genes: LMLG_2147 or LMLG_1932
   KEGG R01221

7. Formate:NAD+ oxidoreductase, EC 1.2.1.2
   formate + NAD(+) <=> NADH(2-) + CO(2)  (intracellular)
   Genes: LMLG_2504
   KEGG R00519

8. 5,10-Methylenetetrahydrofolate:glycine hydroxymethyltransferase, EC 2.1.2.1
   (6R)-5,10-methylenetetrahydrofolate + H2O + glycine <=> L-serine + (6S)-5,6,7,8-tetrahydrofolate  (intracellular)
   Genes: LMLG_1893 or LMLG_1932
   KEGG R00945

9. L-Serine:glyoxylate aminotransferase, EC 2.6.1.45
   L-serine + glyoxylate <=> glycine + 3-hydroxypyruvate  (intracellular)
   Genes: LMLG_1893
   KEGG R00588

10. ATP:(R)-glycerate 3-phosphotransferase, EC 2.7.1.31
   H(+) + 3-phospho-D-glycerate + ADP <=> D-glycerate + ATP  (intracellular)
   Genes: LMLG_0199 or LMLG_0289
   KEGG R01514

11. 4-hydroxy-2-oxoglutarate glyoxylate-lyase (pyruvate-forming), EC 4.1.1.3, 4.1.2.14, 4.1.3.16
   pyruvate + glyoxylate <=> 4-hydroxy-2-oxoglutarate(2-)  (intracellular)
   Genes: LMLG_0462
   KEGG R00470

12. hydrogen-peroxide:hydrogen-peroxide oxidoreductase, EC 1.11.1.21, 1.11.1.6
   2 H2O + dioxygen <=> 2 hydrogen peroxide  (intracellular)
   Genes: LMLG_0240
   KEGG R00009

Subsystem: Glyoxylate and dicarboxylate metabolism